Butanoate metabolism in Sarcina nov ERR1203929
Subsystem of AGORA2 Sarcina nov ERR1203929, a genome-scale metabolic model of Sarcina nov ERR1203929, version 2.01. It holds 5 reactions and 6 genes.

1. 4-Hydroxybutanoate:NAD+ oxidoreductase (4HBNOX), EC 1.1.1.61
   4-Hydroxybutanoate + NAD+ <=> H+ + NADH + Succinic semialdehyde  (cytosol)
   Genes: ERR1203929.contigs.RAST.CDS.1913

2. acetyl-CoA: 4-hydroxybutanoate CoA transferase (ACCOAT), EC 2.8.3.-
   4-Hydroxybutanoate + Acetyl-CoA <=> 4-Hydroxybutyryl-CoA + Acetate  (cytosol)
   Genes: ERR1203929.contigs.RAST.CDS.1984

3. acyl-CoA dehydrogenase (butanoyl-CoA) (ACOAD1), EC 1.3.8.1
   crotonoyl-CoA(4-) + H+ + NADH <=> Butanoyl-CoA + NAD+  (cytosol)
   Genes: ERR1203929.contigs.RAST.CDS.1556 or ERR1203929.contigs.RAST.CDS.586

4. Butyrate kinase, reversible (BUTKr), EC 2.7.2.7
   ATP + Butyrate <=> ADP + Butanoyl phosphate  (cytosol)
   Genes: ERR1203929.contigs.RAST.CDS.1603

5. acetoacetyl-CoA reductase reversible (PHPB2i)
   Acetoacetyl-CoA + H+ + NADPH => (S)-3-hydroxybutanoyl-CoA(4-) + NADP+  (cytosol)
   Genes: ERR1203929.contigs.RAST.CDS.1553